A KEGG organism pathway
Organism: Corynebacterium ulcerans 0102 (Prokaryotes > Bacteria > Actinomycetota > Corynebacterium)
Genes are placed on KEGG's reference pathway by orthology. The organism may not use every step.

[Reactions]
- L-Aspartate => 4-Phospho-L-aspartate. ATP + L-Aspartate <=> ADP + 4-Phospho-L-aspartate (R00480, EC 2.7.2.4). Catalysed by aspartate kinase: lysC (CULC0102_0260).
- Pyruvate + L-Aspartate 4-semialdehyde => (2S,4S)-4-Hydroxy-2,3,4,5-tetrahydrodipicolinate. L-Aspartate 4-semialdehyde + Pyruvate <=> (2S,4S)-4-Hydroxy-2,3,4,5-tetrahydrodipicolinate + H2O (R10147, EC 4.3.3.7). Catalysed by 4-hydroxy-tetrahydrodipicolinate synthase: dapA (CULC0102_1491), CULC0102_1851, nanA (CULC0102_2303).
- (2S,4S)-4-Hydroxy-2,3,4,5-tetrahydrodipicolinate => 2,3,4,5-Tetrahydrodipicolinate. 2,3,4,5-Tetrahydrodipicolinate + NAD+ + H2O <=> (2S,4S)-4-Hydroxy-2,3,4,5-tetrahydrodipicolinate + NADH + H+ (R04198, EC 1.17.1.8). Catalysed by 4-hydroxy-tetrahydrodipicolinate reductase: dapB (CULC0102_1493).
- (2S,4S)-4-Hydroxy-2,3,4,5-tetrahydrodipicolinate => 2,3,4,5-Tetrahydrodipicolinate. 2,3,4,5-Tetrahydrodipicolinate + NADP+ + H2O <=> (2S,4S)-4-Hydroxy-2,3,4,5-tetrahydrodipicolinate + NADPH + H+ (R04199, EC 1.17.1.8). Catalysed by 4-hydroxy-tetrahydrodipicolinate reductase: dapB.

[Other genes on the map]
- asd (CULC0102_0262): aspartate-semialdehyde dehydrogenase [K00133; EC 1.2.1.11]

Name of this pathway: Monobactam biosynthesis - Corynebacterium ulcerans 0102
KEGG pathway cue00261
Class: Metabolism > Biosynthesis of other secondary metabolites
